One subsystem of Lactobacillus gastricus DSM 16045 (Tjmoutinho/Lactobacillus), a genome-scale metabolic model of Limosilactobacillus gastricus DSM 16045: 4 reactions and 2 genes.
The model file names no subsystems; reactions are grouped by the subsystem or pathway that their identifiers have in BiGG, VMH, KEGG or MetaCyc, so a group may be only a fragment of its pathway.

1. rxn07266, EC 2.7.8.2
   CDPcholine + 1-Alkyl-2-acylglycerol <-> CMP + H+ + 1-Radyl-2-acyl-sn-glycero-3-phosphocholine  (cytosol)
   Genes: 1423749_._3_._peg_._846

2. rxn07261, EC 2.7.8.1
   CMP + 2 H+ + Plasmenylethanolamine <-> CDPethanolamine + 1-Alkenyl-2-acylglycerol  (cytosol)
   Genes: 1423749_._3_._peg_._1609

3. CDPethanolamine:1-alkyl-2-acylglycerol ethanolaminephosphotransferase, EC 2.7.8.1
   CDPethanolamine + 1-Alkyl-2-acylglycerol <-> CMP + 2 H+ + 1-Alkyl-2-acylglycerophosphoethanolamine  (cytosol)
   Genes: 1423749_._3_._peg_._1609

4. CDP-choline:1-alkyl-2-acetylglycerol cholinephosphotransferase, EC 2.7.8.2
   CDPcholine + 1-Alkyl-2-acetyl-sn-glycerol <-> CMP + H+ + 2-Acetyl-1-alkyl-sn-glycero-3-phosphocholine  (cytosol)
   Genes: 1423749_._3_._peg_._846

Genes: 1423749_._3_._peg_._846, 1423749_._3_._peg_._1609

Subsystem: Ether lipid metabolism